One subsystem of KBase model GCF_000831005.1, a genome-scale metabolic model of Marinobacter salarius: 3 reactions and 2 genes.
The model file names no subsystems; reactions are grouped by the subsystem or pathway that their identifiers have in BiGG, VMH, KEGG or MetaCyc, so a group may be only a fragment of its pathway.

1. glutamate racemase, EC 5.1.1.3
   L-Glutamate <-> D-Glutamate  (cytosol)
   Genes: AU15_RS16105

2. UDP-N-acetylmuramoyl-L-alanine:D-glutamate ligase(ADP-forming), EC 6.3.2.9
   ATP + D-Glutamate + UDP-N-acetylmuramoyl-L-alanine -> ADP + Phosphate + H+ + UDP-N-acetylmuramoyl-L-alanyl-D-glutamate  (cytosol)
   Genes: AU15_RS19725

3. UDP-N-acetylmuramate:L-alanine ligase (ADP-forming), EC 6.3.2.8
   ATP + L-Alanine + UDP-MurNAc -> ADP + Phosphate + H+ + UDP-N-acetylmuramoyl-L-alanine  (cytosol)

Subsystem: D-Glutamine and D-glutamate metabolism